One subsystem of EMBL GEMs Microbacterium paraoxydans DSM 15019, a genome-scale metabolic model of Microbacterium paraoxydans DSM 15019: 4 reactions and 3 genes.
The model file names no subsystems; reactions are grouped by the subsystem or pathway that their identifiers have in BiGG, VMH, KEGG or MetaCyc, so a group may be only a fragment of its pathway.

reaction | equation | compartment | EC | gene rule | PMID
GLYCL 2 | CO2 + 5,10-Methylenetetrahydrofolate + NADH + Ammonium -> Glycine + NAD+ + 5,6,7,8-Tetrahydrofolate | cytosol | 2.1.2.10 | WP_083371043.1 | -
Carboxylic acid dissociation | CO2 + H2O <-> Carbonic acid | cytosol | - | AC5LWX_RS05170 | -
Nitric oxide dioxygenase | NADH + 2 Nitric oxide + 2 O2 -> H+ + NAD+ + 2 Nitrate | cytosol | 1.14.12.17 | WP_060921993.1 | -
Nitric oxide dioxygenase | NADPH + 2 Nitric oxide + 2 O2 -> H+ + NADP+ + 2 Nitrate | cytosol | 1.14.12.17 | WP_060921993.1 | -

Subsystem: Nitrogen metabolism